Cardiolipin Biosynthesis CL(8:0/13:0/16:0/a-25:0) (SMP0668893)

Organism: Rattus norvegicus
Category: Metabolite Pathway / Metabolic
Propagated by homology from SMP0227614

Description
Cardiolipin (CL) is an important component of the inner mitochondrial membrane where it constitutes about 20% of the total lipid composition. It is essential for the optimal function of numerous enzymes that are involved in mitochondrial energy metabolism (Wikipedia). Cardiolipin biosynthesis occurs mainly in the mitochondria, but there also exists an alternative synthesis route for CDP-diacylglycerol that takes place in the endoplasmic reticulum. This second route may supplement this pathway. All membrane-localized enzymes are coloured dark green in the image. First, dihydroxyacetone phosphate (or glycerone phosphate) from glycolysis is used by the cytosolic enzyme glycerol-3-phosphate dehydrogenase [NAD(+)] to synthesize sn-glycerol 3-phosphate. Second, the mitochondrial outer membrane enzyme glycerol-3-phosphate acyltransferase esterifies an acyl-group to the sn-1 position of sn-glycerol 3-phosphate to form 1-acyl-sn-glycerol 3-phosphate (lysophosphatidic acid or LPA). Third, the enzyme 1-acyl-sn-glycerol-3-phosphate acyltransferase converts LPA into phosphatidic acid (PA or 1,2-diacyl-sn-glycerol 3-phosphate) by esterifying an acyl-group to the sn-2 position of the glycerol backbone. PA is then transferred to the inner mitochondrial membrane to continue cardiolipin synthesis. Fourth, magnesium-dependent phosphatidate cytidylyltransferase catalyzes the conversion of PA into CDP-diacylglycerol. Fifth, CDP-diacylglycerol--glycerol-3-phosphate 3-phosphatidyltransferase synthesizes phosphatidylglycerophosphate (PGP). Sixth, phosphatidylglycerophosphatase and protein-tyrosine phosphatase dephosphorylates PGP to form phosphatidylglycerol (PG). Last, cardiolipin synthase catalyzes the synthesis of cardiolipin by transferring a phosphatidyl group from a second CDP-diacylglycerol to PG. It requires a divalent metal cation cofactor.

References
PMID 15057822, PMID 22673903, PMID 15489334, PMID 15632090